SRR9274595.asm1 (Gibbons-Lab/2021_microbiome_course_data), a genome-scale metabolic model of an organism or community that the file does not name: subsystems with one or two reactions
The model file names no subsystems; reactions are grouped by the subsystem or pathway that their identifiers have in BiGG, VMH, KEGG or MetaCyc, so a group may be only a fragment of its pathway.

1 2 Propanediol Catabolism
- (R)-Propane-1,2-diol -> H2O + Propanal in the cytosol. R Propane 1 2 diol dehydratase, no gene assigned.

Pantothenate and CoA biosynthesis
- 2-Dehydropantoate <-> 3-Methyl-2-oxobutanoate + Formaldehyde in the cytosol. 2-dehydropantoate formaldehyde-lyase (3-methyl-2-oxobutanoate-forming) (EC 2.1.2.11, 4.1.2.12), no gene assigned.

Ubiquinone and other terpenoid-quinone biosynthesis
- 2-Oxoglutarate + H+ + Isochorismate <-> 2-Succinyl-6-hydroxy-2,4-cyclohexadiene-1-carboxylate + CO2 + Pyruvate in the cytosol. 2 succinyl 6 hydroxy 2 4 cyclohexadiene 1 carboxylate synthase (EC 2.2.1.9, 2.5.1.64, 4.1.1.71, 4.1.3.-, 4.2.99.20), no gene assigned.
- All-trans-Heptaprenyl diphosphate + Isopentenyl diphosphate -> All-trans-Octaprenyl diphosphate + Diphosphate in the cytosol. R05611, no gene assigned.

Aromatic Compounds Degradation, B Ketoadipate pathway
- 3-Oxoadipate + Succinyl-CoA -> 3-Oxoadipyl-CoA + Succinate in the cytosol. 3-oxoadipate CoA-transferase (EC 2.8.3.6), no gene assigned.

Benzoate degradation
- Coenzyme A + 3-Oxoadipyl-CoA -> Acetyl-CoA + Succinyl-CoA in the cytosol. 3-oxoadipyl-CoA thiolase (EC 2.3.1.16, 2.3.1.174), no gene assigned.

Urea cycle and metabolism of amino groups
- 4-Aminobutanal + H2O + Nicotinamide adenine dinucleotide phosphate <-> 4-Aminobutanoate + 2 H+ + Nicotinamide adenine dinucleotide phosphate - reduced in the cytosol. 4-Aminobutyraldehyde:NAD+ oxidoreductase (EC 1.2.1.3), encoded by k141_37_31.

Aromatic Acid Breakdown
- 4-Hydroxyphenylacetaldehyde + H2O + Nicotinamide adenine dinucleotide <-> 4-Hydroxyphenylacetate + 2 H+ + Nicotinamide adenine dinucleotide - reduced in the cytosol. Aldehyde dehydrogenase  4 hydroxyphenylacetaldehyde  NAD (EC 1.2.1.53), encoded by k141_37_31.

Aminosugars metabolism
- N-Acetyl-D-glucosamine 6-phosphate <-> N-Acetyl-D-glucosamine 1-phosphate in the cytosol. Phosphoacetylglucosamine mutase (EC 5.4.2.3), encoded by k141_39_23.

Selenoamino acid metabolism
- O-Acetyl-L-serine + Selenide -> Acetate + Selenocysteine in the cytosol. O3-Acetyl-L-serine acetate-lyase (adding hydrogen sulfide), cytosol (EC 2.5.1.47), encoded by k141_39_54.
- Nicotinamide adenine dinucleotide phosphate - reduced + Selenocysteine -> L-Alanine + Nicotinamide adenine dinucleotide phosphate + Selenide in the cytosol. Selenocysteine lyase (nadph), encoded by k141_56_5.

Alternate Carbon, Butanediol Metabolism
- R Acetoin + Coenzyme A + Nicotinamide adenine dinucleotide -> Acetaldehyde + Acetyl-CoA + H+ + Nicotinamide adenine dinucleotide - reduced in the cytosol. Acetoin dehydrogenase, encoded by k141_56_40.

Pyruvate Met
- Acetyl phosphate + H2O -> Acetate + H+ + Phosphate in the cytosol. Acylphosphatase (2) (EC 3.6.1.7), encoded by k141_44_43.

aminophosphonate metabolism
- 2-Aminoethylphosphonate + Pyruvate -> Phosphonoacetaldehyde + L-Alanine + H+ in the cytosol. 2 aminoethylphosphonate pyruvate transaminase (EC 2.6.1.37), no gene assigned.

Coenzymes and prosthetic groups
- 5-amino-1-(5-phospho-D-ribosyl)imidazole + H2O -> 4-Amino-5-hydroxymethyl-2-methylpyrimidine + Glycolaldehyde + 0.5 O2 + Phosphate in the cytosol. 4 amino 5 hydroxymethyl 2 methylpyrimidine synthetase, encoded by k141_26_145.

Amino acid metabolism: Cysteine and Methionine metabolism
- O Acetyl L homoserine + Hydrogen sulfide -> Acetate + L-Homocysteine + H+ in the cytosol. O-aceytlhomoserine thiol lyase, encoded by k141_19_10.

IMP Biosynthesis
- 5-amino-1-(5-phospho-D-ribosyl)imidazole + CO2 <-> 5-amino-1-(5-phospho-D-ribosyl)imidazole-4-carboxylate + H+ in the cytosol. Phosphoribosylaminoimidazole carboxylase (EC 4.1.1.21), encoded by k141_37_25 or k141_37_26 or (k141_37_25 and k141_37_26).

Stickland Reaction
- (S)-3-Methyl-2-oxopentanoate + L-Glutamate <-> 2-Oxoglutarate + L-Isoleucine in the cytosol. Branched-chain-amino-acid transaminase, encoded by k141_56_22.
- 2-Oxoglutarate + D-Alanine <-> D-Glutamate + Pyruvate in the cytosol. D-alanine transaminase (EC 2.6.1.21), encoded by k141_51_70.

Glycerolipid metabolism
- D-Glyceraldehyde + H+ + Nicotinamide adenine dinucleotide phosphate - reduced <-> Glycerol + Nicotinamide adenine dinucleotide phosphate in the cytosol. Alcohol dehydrogenase  glycerol  NADP (EC 1.1.1.2, 1.1.1.21, 1.1.1.372, 1.1.1.72), encoded by k141_25_5 or k141_37_43 or k141_44_45 or k141_60_154 or k141_60_63 or k141_62_57.
- D-Glyceraldehyde + H2O + Nicotinamide adenine dinucleotide -> (R)-Glycerate + 2 H+ + Nicotinamide adenine dinucleotide - reduced in the cytosol. D-Glyceraldehyde dehydrogenase (EC 1.2.1.3), encoded by k141_37_31.

Lysine degradation
- H2O + (S)-Methylmalonate semialdehyde + Nicotinamide adenine dinucleotide <-> 2 H+ + Methylmalonate + Nicotinamide adenine dinucleotide - reduced in the cytosol. ALDH_1, no gene assigned.
- Glutaryl-CoA mitochondria <-> Crotonoyl-CoA + CO2 + H+ in the cytosol. GCDH, no gene assigned.

Other Amino Acid Metabolism
- Acetamide + H2O -> Acetate + Ammonium in the cytosol. Amidase (EC 3.5.1.4), encoded by k141_32_62.
- Choline + Nicotinamide adenine dinucleotide -> Betaine aldehyde + H+ + Nicotinamide adenine dinucleotide - reduced in the cytosol. Choline dehydrogenase (EC 1.1.1.1), encoded by k141_60_154 or k141_60_63.

Phenylalanine, tyrosine and tryptophan biosynthesis
- Chorismate + Ammonium -> Anthranilate + H2O + H+ + Pyruvate in the cytosol. Anthranilate synthase 2 (EC 4.1.3.27), encoded by k141_11_8 or k141_3_20 or (k141_11_8 and k141_3_20).

beta-Alanine metabolism
- Beta-Alanine + Pyruvate <-> L-Alanine + Malonate semialdehyde in the cytosol. B alanine pyruvate aminotransferase (EC 2.6.1.18), encoded by k141_10_14.

Cofactor and Prosthetic Group Biosynthesis, Pantothenate and CoA Biosynthesis
- ATP + H+ + Pantetheine 4'-phosphate -> Dephospho-CoA + Diphosphate in the cytosol. ATP:pantetheine-4'-phosphate adenylyltransferase (EC 2.7.7.3), encoded by k141_61_6.

Cell Envelope Biosynthesis, Cellulose Metabolism
- Cellobiose + H2O -> 2 D-Glucose in the periplasm. Beta glucosidase  periplasmic, encoded by k141_49_39.

Other function
- Choline + Flavin adenine dinucleotide oxidized -> Betaine aldehyde + Flavin adenine dinucleotide reduced in the cytosol. Choline dehydrogenase  FAD dependent (EC 1.1.99.1), encoded by k141_60_32.

Carbon metabolism
- Carbon monoxide + 2 Oxidized ferredoxin + H2O <-> CO2 + 2 Reduced ferredoxin + 2 H+ in the cytosol. MNXR26399, no gene assigned.

Alternate Carbon and Nitrogen source, Ectoine Metabolism
- L-2,4-Diaminobutanoate + 2-Oxoglutarate + H+ <-> L-Aspartate 4-semialdehyde + L-Glutamate in the cytosol. DABA aminotransferase, encoded by k141_10_14.

One carbon pool by folate
- 7,8-Dihydrofolate + H+ + Nicotinamide adenine dinucleotide - reduced -> Nicotinamide adenine dinucleotide + 5,6,7,8-Tetrahydrofolate in the cytosol. Dihydrofolate reductase (NAD+) (EC 1.5.1.3), encoded by k141_60_71.
- S Aminomethyldihydrolipoylprotein CH6NS2X + 5,6,7,8-Tetrahydrofolate -> Dihydrolipolprotein H2S2X + 5,10-Methylenetetrahydrofolate + Ammonium in the cytosol. Glycine cleavage complex (EC 2.1.2.10), no gene assigned.

Alternate Carbon, Ascorbate and Aldarate Metabolism
- 2,5-diketo-D-gluconate + H+ + Nicotinamide adenine dinucleotide phosphate - reduced -> 2-Dehydro-D-gluconate + Nicotinamide adenine dinucleotide phosphate in the cytosol. 2 5 diketo D gluconate reductase, encoded by k141_44_45.
- D-Glucuronate + H2O + Nicotinamide adenine dinucleotide <-> D-Glucarate + 2 H+ + Nicotinamide adenine dinucleotide - reduced in the cytosol. Glucoronate dehydrogenase, no gene assigned.

Alternate Carbon and Nitrogen source, D Amino acids Metabolism
- L-Methionine <-> D-Methionine in the cytosol. Methionine racemase, no gene assigned.

NAD Metabolism
- Deamino-NAD+ + H2O -> AMP + 2 H+ + Nicotinate D-ribonucleotide in the cytosol. Deamino-NAD+ nucleotidohydrolase (EC 3.6.1.22, 3.6.1.9), encoded by k141_6_18.
- ATP + Deamino-NAD+ + L-Glutamine + H2O -> AMP + L-Glutamate + H+ + Nicotinamide adenine dinucleotide + Diphosphate in the cytosol. Nicotinate-mononucleotide adenylyltransferase (EC 6.3.5.1), encoded by k141_16_14.

Pyrimidine catabolism
- 5,6-dihydrouracil + Nicotinamide adenine dinucleotide phosphate <-> H+ + Nicotinamide adenine dinucleotide phosphate - reduced + Uracil in the cytosol. Dihydrouracil dehydrogenase (NADP) (EC 1.3.1.2), encoded by k141_62_40 or (k141_41_77 and k141_62_40).

Methionine Salvage
- 2,3-diketo-5-methylthio-1-phosphopentane + H2O -> 1,2-Dihydroxy-5-(methylthio)pent-1-en-3-one + Phosphate in the cytosol. Enolase-phosphatase E1 (EC 3.1.3.77), no gene assigned.

Membrane bioenergetics
- FMN C17H19N4O9P + H+ + Nicotinamide adenine dinucleotide phosphate - reduced -> Flavin mononucleotide reduced C17H21N4O9P + Nicotinamide adenine dinucleotide phosphate in the cytosol. FMN reductase  NADPH dependent, no gene assigned.

Cholesterol metabolism
- Farnesyl diphosphate + Isopentenyl diphosphate -> Geranylgeranyl diphosphate + Diphosphate in the cytosol. Farnesyltranstransferase (EC 2.5.1.29), encoded by k141_26_131 or k141_51_75.
- Acetoacetyl-CoA + Acetyl-CoA + H2O -> Coenzyme A + H+ + Hydroxymethylglutaryl CoA in the cytosol. Hydroxymethylglutaryl CoA synthase (EC 2.3.3.10), no gene assigned.

Energy Production and Conversion
- Glyceraldehyde 3-phosphate + Nicotinamide adenine dinucleotide + Phosphate -> 3-Phospho-D-glyceroyl phosphate + Nicotinamide adenine dinucleotide - reduced + H+ in the cytosol. Glyceraldehyde-3-phosphate dehydrogenase, encoded by k141_51_139.
- ATP + D-Ribulose -> ADP + D-Ribulose 5-phosphate + H+ in the cytosol. D-ribulokinase (reversible), no gene assigned.

Glucan Metabolism
- Beta-1,3/1,4-glucan (Barley, n=4, Glc beta1->3,4 Glc) + 3 H2O -> 4 D-Glucose in the cytosol. Glucan hydrolysis by beta-1,4- and beta-1,3 glucosidase, encoded by k141_49_17 or k141_49_39.
- Beta-1,3/1,4-glucan (Barley, n=6, Glc beta1->3,4 Glc) + 5 H2O -> 6 D-Glucose in the cytosol. Glucan hydrolysis by beta-1,4- and beta-1,3 glucosidase, encoded by k141_49_17 or k141_49_39.

Glutathione metabolism
- 2 Reduced glutathione + Hydrogen peroxide -> Oxidized glutathione + 2 H2O in the cytosol. Glutathione peridoxase (EC 1.11.1.9), encoded by k141_10_7.

Hydrogen production
- H+ + Nicotinamide adenine dinucleotide phosphate - reduced <-> Hydrogen + Nicotinamide adenine dinucleotide phosphate in the cytosol. Bidirectional [NiFe] Hydrogenase (EC 1.12.1.3, 1.12.1.5), no gene assigned.

Lipids
- 3-Hydroxy-2-methylpropanoate + Nicotinamide adenine dinucleotide -> H+ + S Methylmalonate semialdehyde + Nicotinamide adenine dinucleotide - reduced in the cytosol. 3 hydroxyacyl CoA dehydrogenase, no gene assigned.
- Acetyl-CoA + 17 H+ + 6 Malonyl CoA + 12 Nicotinamide adenine dinucleotide phosphate - reduced -> 6 CO2 + 7 Coenzyme A + 5 H2O + 12 Nicotinamide adenine dinucleotide phosphate + Tetradecanoate (n-C14:0) in the cytosol. B-ketoacyl synthetase (n-C14:0) (EC 2.3.1.41), encoded by k141_41_41.

Phenylacetyl-CoA pathway
- (3S)-3-Hydroxyadipyl-CoA -> Hydrogen + 3-Oxoadipyl-CoA in the cytosol. 3-hydroxyadipyl-CoA dehydrogenase, encoded by k141_26_91.

Sulfite metabolism
- Mercaptopyruvate + Sulfite -> Pyruvate + Thiosulfate in the cytosol. 3-Mercaptopyruvate:Cyanide Sulfurtransferase, no gene assigned.

Citrate cycle (TCA cycle)
- Isocitrate + Nicotinamide adenine dinucleotide <-> 2-Oxoglutarate + CO2 + Nicotinamide adenine dinucleotide - reduced in the cytosol. Isocitrate dehydrogenase (NAD) (EC 1.1.1.286, 1.1.1.41), encoded by k141_6_14.

Fatty acid elongation
- Acetyl-CoA + 20 H+ + 7 Malonyl CoA + 14 Nicotinamide adenine dinucleotide phosphate - reduced -> 7 CO2 + 8 Coenzyme A + 6 H2O + Hexadecanoate (n-C16:0) + 14 Nicotinamide adenine dinucleotide phosphate in the cytosol. B-ketoacyl synthetase (palmitate, n-C16:0) (EC 2.3.1.41, 2.3.1.85), encoded by k141_41_41.

L-alpha-aminoadipic acid (L-AAA) biosynthesis
- 2-Oxoglutarate + L-Lysine <-> L 2 Aminoadipate 6 semialdehyde + L-Glutamate in the cytosol. R00457, no gene assigned.

Laminarine Metabolism
- H2O + Laminaribiose -> 2 D-Glucose in the cytosol. Laminaribiase, encoded by k141_49_17 or k141_49_39.

Mannan Metabolism
- H2O + Mannotriose (beta-1,4) -> D-Mannose + Mannobiose (beta-1,4) in the cytosol. Mannase, no gene assigned.
- H2O + Mannobiose (beta-1,4) -> 2 D-Mannose in the cytosol. Mannase, no gene assigned.

Terpenoid backbone biosynthesis
- 2-C-methyl-D-erythritol 2,4-cyclodiphosphate + Reduced ferredoxin + H+ <-> Oxidized ferredoxin + 1-hydroxy-2-methyl-2-(E)-butenyl 4-diphosphate + H2O in the cytosol. MECDPDH4E, encoded by k141_26_128.
- 2-C-methyl-D-erythritol 2,4-cyclodiphosphate + Nicotinamide adenine dinucleotide phosphate - reduced -> 1-hydroxy-2-methyl-2-(E)-butenyl 4-diphosphate + H2O + Nicotinamide adenine dinucleotide phosphate in the cytosol. 2C-methyl-D-erythritol 2,4 cyclodiphosphate dehydratase, encoded by k141_26_128.

Inositol phosphate metabolism
- D-Glucose 6-phosphate <-> 1D-myo-Inositol 3-phosphate in the cytosol. 1D-myo-inositol-3-phosphate lyase (isomerizing) (EC 5.5.1.4), no gene assigned.
- H2O + 1D-myo-Inositol 3-phosphate -> Myo-Inositol + Phosphate in the cytosol. 1D-myo-Inositol 3-phosphate phosphohydrolase (EC 3.1.3.25), encoded by k141_26_14.

Propanoate metabolism
- Coenzyme A + (S)-Methylmalonate semialdehyde + Nicotinamide adenine dinucleotide -> CO2 + Nicotinamide adenine dinucleotide - reduced + Propanoyl-CoA in the cytosol. (S)-Methylmalonate semialdehyde:NAD+ oxidoreductase (CoA-propanoylating) (EC 1.2.1.27), no gene assigned.
- ATP + Bicarbonate + Propanoyl-CoA -> ADP + H+ + (S)-Methylmalonyl-CoA + Phosphate in the cytosol. Propionyl-CoA carboxylase (EC 6.4.1.3), encoded by k141_60_205 or (k141_60_205 and k141_60_206).

Mannitol Metabolism
- D-Mannitol + Nicotinamide adenine dinucleotide -> D-Fructose + H+ + Nicotinamide adenine dinucleotide - reduced in the cytosol. Mannitol dehydrogenase (fructose) (EC 1.1.1.11, 1.1.1.67), encoded by k141_60_162.
- D-Mannitol + Nicotinamide adenine dinucleotide <-> H+ + D-Mannose + Nicotinamide adenine dinucleotide - reduced in the cytosol. Mannitol dehydrogenase (EC 1.1.1.255), encoded by k141_60_162.

Sulfur metabolism
- Methanethiol + 3 H2O + 3 Nicotinamide adenine dinucleotide phosphate <-> 4 H+ + Methanesulfonate + 3 Nicotinamide adenine dinucleotide phosphate - reduced in the cytosol. Metanesulfonate reductase  NADPH2 (EC 1.8.2.2), no gene assigned.
- 2 H+ + Adenosine 3',5'-bisphosphate + Sulfate <-> H2O + 3'-Phosphoadenylyl sulfate in the cytosol. PAPSSH (EC 3.6.2.2), no gene assigned.

Channel-type facilitator
- Nitrite [cytosol] <-> Nitrite [extracellular space]. Nitrite transport, extracellular, no gene assigned.
- Zinc [extracellular space] -> Zinc [cytosol]. Cation Diffusion Facilitator (Cdf) Tcdb:2.A.4.2.3, encoded by k141_49_27 or k141_51_53.

Other
- H+ + Ammonia <-> Ammonium in the cytosol. Ammomnium proton dissociation, spontaneous (no gene).

NO3 transport
- Nitrate [extracellular space] <-> Nitrate [cytosol]. Nitrate transport, extracellular, no gene assigned.

Biomass and maintenance functions
- ATP + H2O -> ADP + H+ + Phosphate in the cytosol. Nucleoside-triphosphatase (ATP) (EC 3.6.1.15, 3.6.1.3, 3.6.1.5, 3.6.1.8, 3.6.3.1, 3.6.3.10, 3.6.3.11, 3.6.3.12, 3.6.3.14, 3.6.3.15, 3.6.3.16, 3.6.3.17, 3.6.3.18, 3.6.3.19, 3.6.3.2, 3.6.3.20, 3.6.3.21, 3.6.3.22, 3.6.3.23, 3.6.3.24, 3.6.3.25, 3.6.3.26, 3.6.3.27, 3.6.3.28, 3.6.3.29, 3.6.3.3, 3.6.3.30, 3.6.3.31, 3.6.3.32, 3.6.3.33, 3.6.3.34, 3.6.3.35, 3.6.3.36, 3.6.3.37, 3.6.3.38, 3.6.3.39, 3.6.3.4, 3.6.3.40, 3.6.3.41, 3.6.3.42, 3.6.3.43, 3.6.3.44, 3.6.3.46, 3.6.3.47, 3.6.3.48, 3.6.3.49, 3.6.3.5, 3.6.3.50, 3.6.3.51, 3.6.3.52, 3.6.3.53, 3.6.3.54, 3.6.3.6, 3.6.3.7, 3.6.3.8, 3.6.3.9, 3.6.4.1, 3.6.4.10, 3.6.4.11, 3.6.4.12, 3.6.4.13, 3.6.4.2, 3.6.4.3, 3.6.4.4, 3.6.4.5, 3.6.4.6, 3.6.4.7, 3.6.4.8, 3.6.4.9), encoded by k141_41_48.
- ATP + H2O -> ADP + H+ + Phosphate in the cytosol. ATP maintenance requirement (EC 3.6.1.15, 3.6.1.3, 3.6.1.5), no gene assigned.

Nitrite metabolism
- Nitrate + Reduced thioredoxin -> H2O + Nitrite + Oxidized thioredoxin in the cytosol. NTRARz, encoded by k141_10_7.

ORN transport
- ATP [cytosol] + H2O [cytosol] + Ornithine [extracellular space] -> ADP [cytosol] + H+ [cytosol] + Ornithine [cytosol] + Phosphate [cytosol]. Ornithine transport via ABC system (EC 3.6.3.21), encoded by k141_26_108.

TCA cycle
- ATP + Bicarbonate + Pyruvate -> ADP + H+ + Oxaloacetate + Phosphate in the cytosol. Pyruvate carboxylase (EC 6.4.1.1), encoded by k141_60_206.
- Dihydrolipoamide + Nicotinamide adenine dinucleotide -> H+ + Lipoamide + Nicotinamide adenine dinucleotide - reduced in the cytosol. Pyruvate dehydrogenase (dihydrolipoamide dehydrogenase) reversible (EC 1.8.1.4), encoded by k141_35_15 or k141_60_108.

Gluconeogenesis
- H+ + Lipoamide + Pyruvate -> S-Acetyldihydrolipoamide + CO2 in the cytosol. Pyruvate dehydrogenase (lipoamide) (EC 1.2.4.1), encoded by k141_60_108.
- S-Acetyldihydrolipoamide + Coenzyme A <-> Acetyl-CoA + Dihydrolipoamide in the cytosol. Pyruvate dehydrogenase (dihydrolipoamide) reversible (EC 2.3.1.12, 2.3.1.168), no gene assigned.

Phenylalanine metabolism
- H2O + O2 + Phenethylamine -> Hydrogen peroxide + Ammonium + Phenylacetaldehyde in the cytosol. Phenethylamine oxidase (EC 1.4.3.21, 1.4.3.22, 1.4.3.4, 1.4.3.6), no gene assigned.

Aromatic Compounds Degradation, Phenylacetyl CoA Catabolom
- H2O + Phenethylamine + Pyrroloquinoline-quinone -> Ammonium + Phenylacetaldehyde + Reduced pyrroloquinoline-quinone in the periplasm. Phenethylamine pqq  oxidoreductase  deaminating, no gene assigned.

Pyruvate metabolism/TCA Reactions
- Bicarbonate + Phosphoenolpyruvate -> Oxaloacetate + Phosphate in the cytosol. Phosphoenolpyruvate carboxylase, encoded by k141_3_34.

Phosphonate and phosphate metabolism
- Phosphonoacetaldehyde + H2O + H+ + Nicotinamide adenine dinucleotide -> Nicotinamide adenine dinucleotide - reduced + Phosphonoacetate in the cytosol. PHHL2, encoded by k141_37_31.
- H2O + Phosphonoacetate <-> Acetate + 3 H+ + Phosphate in the cytosol. PHHL, no gene assigned.

Calvin cycle/Pentose phosphate pathway
- D-Fructose 6-phosphate + Phosphate -> Acetyl phosphate + D-Erythrose 4-phosphate + H2O in the cytosol. Phosphoketolase (fructose-6-phosphate utilizing), encoded by k141_16_21.

Inorganic polyphosphates metabolism
- 47 GDP + Polyphosphate 50 -> 47 GTP + Inorganic triphosphate in the cytosol. Polyphosphate utilization  GDP dependent, encoded by k141_21_14.
- 47 ATP + Inorganic triphosphate <-> 47 ADP + Polyphosphate 50 in the cytosol. Polyphosphate kinase  PolyP synthesis, encoded by k141_21_14.

CoA Biosynthesis
- D-4'-Phosphopantothenate + ATP + L-Cysteine -> N-((R)-4-Phosphopantothenoyl)-L-cysteine + AMP + H+ + Diphosphate in the cytosol. 4'-Phosphopantothenate:L-cysteine ligase (EC 6.3.2.5), no gene assigned.

Translation
- Alpha-D-Ribose 5-phosphate + Uracil -> H2O + Pseudouridine 5 phosphate in the cytosol. Pseudouridylate synthase, encoded by k141_26_154 or k141_39_36.

Raffinose Metabolism
- H2O + Raffinose -> D-Fructose + Melibiose in the cytosol. Raffinose hydrolyzing enzyme (EC 3.2.1.26), encoded by k141_26_135.

Alternate Carbon source
- H2O + Raffinose -> D-Fructose + Melibiose in the periplasm. Raffinose hydrolase (EC 3.2.1.26), encoded by k141_26_135.

Oxidoreduction of electron transfer metabolites
- H+ + Nicotinamide adenine dinucleotide phosphate - reduced + Succinyl-CoA <-> Coenzyme A + Nicotinamide adenine dinucleotide phosphate + Succinic semialdehyde in the cytosol. Succinyl-coA reductase (NADPH) (EC 1.2.1.76), encoded by k141_60_154.

Thiamin Biosynthesis
- L-Cysteine + 1-deoxy-D-xylulose + L-Tyrosine -> 4-Hydroxy-benzyl alcohol + 4-Methyl-5-(2-hydroxyethyl)-thiazole + CO2 + H2O + 2 H+ + Ammonium + Pyruvate in the cytosol. THZSN, encoded by k141_35_35.

Aminosugar metabolism
- H2O + UDP-N-acetyl-D-glucosamine <-> N-Acetyl-D-mannosamine + H+ + UDP in the cytosol. UDP-N-acetyl-D-glucosamine 2-epimerase (Hydrolysis) (EC 3.2.1.183, 5.1.3.14, 5.1.3.7), encoded by k141_60_19.
- UDP-N-acetyl-D-glucosamine <-> UDP-N-acetyl-D-galactosamine in the cytosol. UDP-N-acetylglucosamine 4-epimerase (EC 5.1.3.2, 5.1.3.7), encoded by k141_60_92.

Peptidoglycan Metabolism
- Undecaprenyl-diphospho-N-acetylmuramoyl-L-alanyl-gamma-D-glutamyl-L-lysyl-D-alanyl-D-alanine + UDP-N-acetyl-D-glucosamine -> H+ + Undecaprenyl-diphospho-N-acetylmuramoyl-(N-acetylglucosamine)-L-alanyl-gamma-D-glutamyl-L-lysyl-D-alanyl-D-alanine + UDP in the cytosol. UDP-N-acetylglucosamine-N-acetylmuramyl-(pentapeptide)pyrophosphoryl-undecaprenol N-acetylglucosamine transferase (EC 2.4.1.227), encoded by k141_44_13.